Model Exported from COBRA Toolbox (emilpaulitz/PCM): Galactose metabolism
Organism: an organism or community that the file does not name
12 reactions and 1 gene.

- H2O, water + Sucrose + 0.448082 prot_standard -> Glucose + D-Fructose in the chloroplast. sucrose glucohydrolase (EC 3.2.1.10, 3.2.1.20, 3.2.1.26, 3.2.1.48), no gene assigned. Evidence and GPR from Uniprot or BRENDA
- H2O, water + 3-beta-D-Galactosyl-sn-glycerol + 0.448082 prot_standard -> Glycerol + D-Galactose in the chloroplast. galactosylglycerol galactohydrolase (EC 3.2.1.22), no gene assigned. Evidence and GPR from Uniprot or BRENDA
- D-Galactose + 0.448082 prot_standard -> alpha-D-Galactose in the chloroplast. D-galactose 1-epimerase; (EC 5.1.3.3), no gene assigned. Unclear enzyme, but required to connect metabolism
- Adenosine 5-triphosphate + H+, proton + alpha-D-Galactose + 0.448082 prot_standard -> Adenosine 5-diphosphate + alpha-D-Galactose 1-phosphate in the chloroplast. ATP:alpha-D-galactose 1-phosphotransferase (EC 2.7.1.6), no gene assigned. Evidence and GPR from Uniprot or BRENDA
- Adenosine 5-diphosphate + alpha-D-Galactose 1-phosphate + 0.448082 prot_standard -> Adenosine 5-triphosphate + H+, proton + alpha-D-Galactose in the chloroplast. ATP:alpha-D-galactose 1-phosphotransferase (reversible) (EC 2.7.1.6), no gene assigned. Evidence and GPR from Uniprot or BRENDA
- Diphosphate, Pyrophosphate + UDP-alpha-D-galactose + H+, proton + 0.448082 prot_standard -> Uridine triphosphate + alpha-D-Galactose 1-phosphate in the chloroplast. UTP:alpha-D-galactose-1-phosphate uridylyltransferase (reversible) (EC 2.7.7.10, 2.7.7.64), no gene assigned. Evidence and GPR from Uniprot or BRENDA
- Uridine triphosphate + alpha-D-Galactose 1-phosphate + 0.448082 prot_standard -> Diphosphate, Pyrophosphate + UDP-alpha-D-galactose + H+, proton in the chloroplast. UTP:alpha-D-galactose-1-phosphate uridylyltransferase (EC 2.7.7.10, 2.7.7.64), no gene assigned. Evidence and GPR from Uniprot or BRENDA
- UDP-alpha-D-galactose + 2 H+, proton + Glucose 1-phosphate + 0.448082 prot_standard -> UDP-Glucose + alpha-D-Galactose 1-phosphate in the chloroplast. UDP-glucose:alpha-D-galactose-1-phosphate uridylyltransferase (reversible) (EC 2.7.7.12), no gene assigned. Evidence and GPR from Uniprot or BRENDA
- UDP-Glucose + alpha-D-Galactose 1-phosphate + 0.448082 prot_standard -> UDP-alpha-D-galactose + 2 H+, proton + Glucose 1-phosphate in the chloroplast. UDP-glucose:alpha-D-galactose-1-phosphate uridylyltransferase (EC 2.7.7.12), no gene assigned. Evidence and GPR from Uniprot or BRENDA
- 2 H+, proton + Glucose 1-phosphate + 0.11664 prot_G01317 -> alpha-D-Glucose 6-phosphate in the chloroplast. alpha-D-Glucose 1-phosphate 1,6-phosphomutase (EC 5.4.2.2), encoded by ATJea_5G50700.
- alpha-D-Glucose 6-phosphate + 0.0395638 prot_G01317 -> 2 H+, proton + Glucose 1-phosphate in the chloroplast. alpha-D-Glucose 1-phosphate 1,6-phosphomutase (reversible) (EC 5.4.2.2), encoded by ATJea_5G50700.
- alpha-D-Galactose + 0.448082 prot_standard -> D-Galactose in the chloroplast. D-galactose 1-epimerase; (reversible) (EC 5.1.3.3), no gene assigned. Unclear enzyme, but required to connect metabolism